ecYeastGEM_LpH (SysBioChalmers/workshops): Reactions with no subsystem (part 20 of 20)
Organism: Saccharomyces cerevisiae S288C
4272 reactions and 1137 genes.

4053. episteryl palmitoleate transport, ER membrane-lipid particle
   episteryl palmitoleate [endoplasmic reticulum membrane] => episteryl palmitoleate [lipid particle]

4054. episteryl palmitoleate transport, ER membrane-lipid particle (reversible)
   episteryl palmitoleate [lipid particle] => episteryl palmitoleate [endoplasmic reticulum membrane]

4055. episteryl oleate transport, ER membrane-lipid particle
   episteryl oleate [endoplasmic reticulum membrane] => episteryl oleate [lipid particle]

4056. episteryl oleate transport, ER membrane-lipid particle (reversible)
   episteryl oleate [lipid particle] => episteryl oleate [endoplasmic reticulum membrane]

4057. fecosteryl palmitoleate transport, ER membrane-lipid particle
   fecosteryl palmitoleate [endoplasmic reticulum membrane] => fecosteryl palmitoleate [lipid particle]

4058. fecosteryl palmitoleate transport, ER membrane-lipid particle (reversible)
   fecosteryl palmitoleate [lipid particle] => fecosteryl palmitoleate [endoplasmic reticulum membrane]

4059. fecosteryl oleate transport, ER membrane-lipid particle
   fecosteryl oleate [endoplasmic reticulum membrane] => fecosteryl oleate [lipid particle]

4060. fecosteryl oleate transport, ER membrane-lipid particle (reversible)
   fecosteryl oleate [lipid particle] => fecosteryl oleate [endoplasmic reticulum membrane]

4061. lanosteryl palmitoleate transport, ER membrane-lipid particle
   lanosteryl palmitoleate [endoplasmic reticulum membrane] => lanosteryl palmitoleate [lipid particle]

4062. lanosteryl palmitoleate transport, ER membrane-lipid particle (reversible)
   lanosteryl palmitoleate [lipid particle] => lanosteryl palmitoleate [endoplasmic reticulum membrane]

4063. lanosteryl oleate transport, ER membrane-lipid particle
   lanosteryl oleate [endoplasmic reticulum membrane] => lanosteryl oleate [lipid particle]

4064. lanosteryl oleate transport, ER membrane-lipid particle (reversible)
   lanosteryl oleate [lipid particle] => lanosteryl oleate [endoplasmic reticulum membrane]

4065. zymosteryl palmitoleate transport, ER membrane-lipid particle
   zymosteryl palmitoleate [endoplasmic reticulum membrane] => zymosteryl palmitoleate [lipid particle]

4066. zymosteryl palmitoleate transport, ER membrane-lipid particle (reversible)
   zymosteryl palmitoleate [lipid particle] => zymosteryl palmitoleate [endoplasmic reticulum membrane]

4067. zymosteryl palmitoleate transport, ER membrane-cell envelope
   zymosteryl palmitoleate [endoplasmic reticulum membrane] => zymosteryl palmitoleate [cell envelope]

4068. zymosteryl palmitoleate transport, ER membrane-cell envelope (reversible)
   zymosteryl palmitoleate [cell envelope] => zymosteryl palmitoleate [endoplasmic reticulum membrane]

4069. zymosteryl oleate transport, ER membrane-lipid particle
   zymosteryl oleate [endoplasmic reticulum membrane] => zymosteryl oleate [lipid particle]

4070. zymosteryl oleate transport, ER membrane-lipid particle (reversible)
   zymosteryl oleate [lipid particle] => zymosteryl oleate [endoplasmic reticulum membrane]

4071. zymosteryl oleate transport, ER membrane-cell envelope
   zymosteryl oleate [endoplasmic reticulum membrane] => zymosteryl oleate [cell envelope]

4072. zymosteryl oleate transport, ER membrane-cell envelope (reversible)
   zymosteryl oleate [cell envelope] => zymosteryl oleate [endoplasmic reticulum membrane]

4073. 1-acylglycerophosphocholine (16:0) transport, ER membrane-lipid particle
   1-acylglycerophosphocholine (16:0) [endoplasmic reticulum membrane] => 1-acylglycerophosphocholine (16:0) [lipid particle]

4074. 1-acylglycerophosphocholine (16:0) transport, ER membrane-lipid particle (reversible)
   1-acylglycerophosphocholine (16:0) [lipid particle] => 1-acylglycerophosphocholine (16:0) [endoplasmic reticulum membrane]

4075. 1-acylglycerophosphocholine (16:1) transport, ER membrane-lipid particle
   1-acylglycerophosphocholine (16:1) [endoplasmic reticulum membrane] => 1-acylglycerophosphocholine (16:1) [lipid particle]

4076. 1-acylglycerophosphocholine (16:1) transport, ER membrane-lipid particle (reversible)
   1-acylglycerophosphocholine (16:1) [lipid particle] => 1-acylglycerophosphocholine (16:1) [endoplasmic reticulum membrane]

4077. 1-acylglycerophosphocholine (18:0) transport, ER membrane-lipid particle
   1-acylglycerophosphocholine (18:0) [endoplasmic reticulum membrane] => 1-acylglycerophosphocholine (18:0) [lipid particle]

4078. 1-acylglycerophosphocholine (18:0) transport, ER membrane-lipid particle (reversible)
   1-acylglycerophosphocholine (18:0) [lipid particle] => 1-acylglycerophosphocholine (18:0) [endoplasmic reticulum membrane]

4079. 1-acylglycerophosphocholine (18:1) transport, ER membrane-lipid particle
   1-acylglycerophosphocholine (18:1) [endoplasmic reticulum membrane] => 1-acylglycerophosphocholine (18:1) [lipid particle]

4080. 1-acylglycerophosphocholine (18:1) transport, ER membrane-lipid particle (reversible)
   1-acylglycerophosphocholine (18:1) [lipid particle] => 1-acylglycerophosphocholine (18:1) [endoplasmic reticulum membrane]

4081. 1-acylglycerophosphoethanolamine (16:0) transport, ER membrane-lipid particle
   1-acylglycerophosphoethanolamine (16:0) [endoplasmic reticulum membrane] => 1-acylglycerophosphoethanolamine (16:0) [lipid particle]

4082. 1-acylglycerophosphoethanolamine (16:0) transport, ER membrane-lipid particle (reversible)
   1-acylglycerophosphoethanolamine (16:0) [lipid particle] => 1-acylglycerophosphoethanolamine (16:0) [endoplasmic reticulum membrane]

4083. 1-acylglycerophosphoethanolamine (16:1) transport, ER membrane-lipid particle
   1-acylglycerophosphoethanolamine (16:1) [endoplasmic reticulum membrane] => 1-acylglycerophosphoethanolamine (16:1) [lipid particle]

4084. 1-acylglycerophosphoethanolamine (16:1) transport, ER membrane-lipid particle (reversible)
   1-acylglycerophosphoethanolamine (16:1) [lipid particle] => 1-acylglycerophosphoethanolamine (16:1) [endoplasmic reticulum membrane]

4085. 1-acylglycerophosphoethanolamine (18:0) transport, ER membrane-lipid particle
   1-acylglycerophosphoethanolamine (18:0) [endoplasmic reticulum membrane] => 1-acylglycerophosphoethanolamine (18:0) [lipid particle]

4086. 1-acylglycerophosphoethanolamine (18:0) transport, ER membrane-lipid particle (reversible)
   1-acylglycerophosphoethanolamine (18:0) [lipid particle] => 1-acylglycerophosphoethanolamine (18:0) [endoplasmic reticulum membrane]

4087. 1-acylglycerophosphoethanolamine (18:1) transport, ER membrane-lipid particle
   1-acylglycerophosphoethanolamine (18:1) [endoplasmic reticulum membrane] => 1-acylglycerophosphoethanolamine (18:1) [lipid particle]

4088. 1-acylglycerophosphoethanolamine (18:1) transport, ER membrane-lipid particle (reversible)
   1-acylglycerophosphoethanolamine (18:1) [lipid particle] => 1-acylglycerophosphoethanolamine (18:1) [endoplasmic reticulum membrane]

4089. Probable ATP-dependent permease
   cholesterol [endoplasmic reticulum] => cholesterol [endoplasmic reticulum membrane]
   Genes: ADP1 [YCR011C]

4090. Probable ATP-dependent permease (reversible)
   cholesterol [endoplasmic reticulum membrane] => cholesterol [endoplasmic reticulum]
   Genes: ADP1 [YCR011C]

4091. Zinc transporter YKE4
   Zn(2+) [cytoplasm] => Zn(2+) [endoplasmic reticulum]
   Genes: YKE4 [YIL023C]

4092. Zinc transporter YKE4 (reversible)
   Zn(2+) [endoplasmic reticulum] => Zn(2+) [cytoplasm]
   Genes: YKE4 [YIL023C]

4093. Zn(2+) transport (reversible)
   H+ [cytoplasm] + Zn(2+) [cytoplasm] => H+ [extracellular] + Zn(2+) [extracellular]
   Genes: ZRT1 [YGL255W] or ZRT2 [YLR130C]

4094. Zn(2+) transport
   H+ [extracellular] + Zn(2+) [extracellular] => H+ [cytoplasm] + Zn(2+) [cytoplasm]
   Genes: ZRT1 [YGL255W] or ZRT2 [YLR130C]

4095. Zinc transporter YKE4
   Zn(2+) [mitochondrion] => Zn(2+) [vacuole]
   Genes: ZRC1 [YMR243C] or COT1 [YOR316C]

4096. Zinc transporter YKE4 (reversible)
   Zn(2+) [vacuole] => Zn(2+) [mitochondrion]
   Genes: ZRC1 [YMR243C] or COT1 [YOR316C]

4097. Magnesium transporter MRS2, mitochondrial (RNA-splicing protein MRS2)
   Mg(2+) [cytoplasm] => Mg(2+) [mitochondrion]
   Genes: MRS2 [YOR334W] or MFM1 [YPL060W]

4098. Magnesium transporter MRS2, mitochondrial (RNA-splicing protein MRS2) (reversible)
   Mg(2+) [mitochondrion] => Mg(2+) [cytoplasm]
   Genes: MRS2 [YOR334W] or MFM1 [YPL060W]

4099. Mg(2+) transport (reversible)
   H+ [cytoplasm] + Mg(2+) [cytoplasm] => H+ [extracellular] + Mg(2+) [extracellular]
   Genes: HIP1 [YGR191W] or ALR1 [YOL130W]

4100. Mg(2+) transport
   H+ [extracellular] + Mg(2+) [extracellular] => H+ [cytoplasm] + Mg(2+) [cytoplasm]
   Genes: HIP1 [YGR191W] or ALR1 [YOL130W]

4101. Iron-sulfur clusters transporter ATM1, mitochondrial
   ATP [mitochondrion] + H2O [mitochondrion] + porphyrin [mitochondrion] => ADP [mitochondrion] + H+ [mitochondrion] + phosphate [mitochondrion] + porphyrin [cytoplasm]
   Genes: ATM1 [YMR301C]

4102. Iron-sulfur clusters transporter ATM1, mitochondrial (reversible)
   ADP [mitochondrion] + H+ [mitochondrion] + phosphate [mitochondrion] + porphyrin [cytoplasm] => ATP [mitochondrion] + H2O [mitochondrion] + porphyrin [mitochondrion]
   Genes: ATM1 [YMR301C]

4103. glycerol 2-phosphate(2-) transport
   glycerol 2-phosphate(2-) [extracellular] => glycerol 2-phosphate(2-) [cytoplasm]

4104. Glycerol-2-phosphate phosphohydrolase, EC 3.1.3.19
   H2O + glycerol 2-phosphate(2-) => glycerol + phosphate  (cytoplasm)

4105. glycerol 2-phosphate(2-) transport (reversible)
   glycerol 2-phosphate(2-) [cytoplasm] => glycerol 2-phosphate(2-) [extracellular]

4106. L-Threonine phosphate transport in via proton symport
   H+ [extracellular] + O-phospho-L-threonine [extracellular] => H+ [cytoplasm] + O-phospho-L-threonine [cytoplasm]

4107. acid phosphatase / phosphotransferase, EC 3.1.3.-
   H2O + O-phospho-L-threonine => L-threonine + phosphate  (cytoplasm)

4108. L-Threonine phosphate transport in via proton symport (reversible)
   H+ [cytoplasm] + O-phospho-L-threonine [cytoplasm] => H+ [extracellular] + O-phospho-L-threonine [extracellular]

4109. alkaline phosphatase, EC 3.1.3.-
   H2O + guanosine 2'-monophosphate => guanosine + phosphate  (cytoplasm)

4110. Guanosine transport via proton symport
   H+ [extracellular] + guanosine 2'-monophosphate [extracellular] => H+ [cytoplasm] + guanosine 2'-monophosphate [cytoplasm]

4111. Guanosine transport via proton symport (reversible)
   H+ [cytoplasm] + guanosine 2'-monophosphate [cytoplasm] => H+ [extracellular] + guanosine 2'-monophosphate [extracellular]

4112. Guanosine 3'-phosphate phosphohydrolase, EC 3.1.3.6
   H2O + 3'-GMP => guanosine + phosphate  (cytoplasm)

4113. Guanosine transport via proton symport(for 3'-GMP)
   H+ [extracellular] + 3'-GMP [extracellular] => H+ [cytoplasm] + 3'-GMP [cytoplasm]

4114. Guanosine transport via proton symport(for 3'-GMP) (reversible)
   H+ [cytoplasm] + 3'-GMP [cytoplasm] => H+ [extracellular] + 3'-GMP [extracellular]

4115. 2-Phosphoglycolate transport in/out via proton symport
   H+ [extracellular] + 2-phosphoglycolate [extracellular] => H+ [cytoplasm] + 2-phosphoglycolate [cytoplasm]

4116. 2-phosphoglycolate phosphohydrolase, EC 3.1.3.18
   H2O + 2-phosphoglycolate => phosphate + glycolate  (cytoplasm)

4117. 2-Phosphoglycolate transport in/out via proton symport (reversible)
   H+ [cytoplasm] + 2-phosphoglycolate [cytoplasm] => H+ [extracellular] + 2-phosphoglycolate [extracellular]

4118. alkaline phosphatase, EC 3.1.3.-
   H2O + cysteamine S-phosphate => phosphate + cysteamine  (cytoplasm)

4119. Cysteamine:oxygen oxidoreductase, EC 1.13.11.19
   oxygen + cysteamine => H+ + hypotaurine  (cytoplasm)

4120. hypotaurine:NAD+ oxidoreductase, EC 1.8.1.3
   H2O + NAD + hypotaurine => H+ + NADH + taurine  (cytoplasm)

4121. Cysteamine transport via proton antiport (reversible)
   H+ [cytoplasm] + cysteamine [cytoplasm] => H+ [extracellular] + cysteamine [extracellular]

4122. Cysteamine transport via proton antiport
   H+ [extracellular] + cysteamine [extracellular] => H+ [cytoplasm] + cysteamine [cytoplasm]

4123. cysteamine S-phosphate transport via proton symport
   cysteamine S-phosphate [extracellular] => cysteamine S-phosphate [cytoplasm]

4124. cysteamine S-phosphate transport via proton symport (reversible)
   cysteamine S-phosphate [cytoplasm] => cysteamine S-phosphate [extracellular]

4125. alkaline phosphatase, EC 3.1.3.-
   H2O + uridine 2'-phosphate => phosphate + uridine  (cytoplasm)

4126. Uridine 2'-phosphate transport in via proton symport
   H+ [extracellular] + uridine 2'-phosphate [extracellular] => H+ [cytoplasm] + uridine 2'-phosphate [cytoplasm]

4127. Uridine 2'-phosphate transport in via proton symport (reversible)
   H+ [cytoplasm] + uridine 2'-phosphate [cytoplasm] => H+ [extracellular] + uridine 2'-phosphate [extracellular]

4128. Uridine 3'-monophosphate phosphohydrolase, EC 3.1.3.6
   H2O + 3'-UMP => phosphate + uridine  (cytoplasm)

4129. 3'-UMP transport in via proton symport
   H+ [extracellular] + 3'-UMP [extracellular] => H+ [cytoplasm] + 3'-UMP [cytoplasm]

4130. 3'-UMP transport in via proton symport (reversible)
   H+ [cytoplasm] + 3'-UMP [cytoplasm] => H+ [extracellular] + 3'-UMP [extracellular]

4131. Gly-Met transport via proton symport
   H+ [extracellular] + Gly-Met [extracellular] => H+ [cytoplasm] + Gly-Met [cytoplasm]
   Genes: DAL5 [YJR152W] or PTR2 [YKR093W]

4132. Gly-Met transport via proton symport
   H+ [cytoplasm] + Gly-Met [cytoplasm] => H+ [vacuole] + Gly-Met [vacuole]

4133. dipeptidase, EC 3.4.13.18
   H2O + Gly-Met => L-methionine + L-glycine  (vacuole)

4134. Gly-Met transport via proton symport (reversible)
   H+ [vacuole] + Gly-Met [vacuole] => H+ [cytoplasm] + Gly-Met [cytoplasm]

4135. Gly-Met transport via proton symport (reversible)
   H+ [cytoplasm] + Gly-Met [cytoplasm] => H+ [extracellular] + Gly-Met [extracellular]
   Genes: DAL5 [YJR152W] or PTR2 [YKR093W]

4136. R07420
   N-phosphocreatine => phosphate + creatinine  (cytoplasm)

4137. creatinine transport (reversible)
   H+ [cytoplasm] + creatinine [cytoplasm] => H+ [extracellular] + creatinine [extracellular]

4138. creatinine transport
   H+ [extracellular] + creatinine [extracellular] => H+ [cytoplasm] + creatinine [cytoplasm]

4139. N-phosphocreatine transport
   H+ [extracellular] + N-phosphocreatine [extracellular] => H+ [cytoplasm] + N-phosphocreatine [cytoplasm]

4140. N-phosphocreatine transport (reversible)
   H+ [cytoplasm] + N-phosphocreatine [cytoplasm] => H+ [extracellular] + N-phosphocreatine [extracellular]

4141. acid phosphatase / phosphotransferase
   H2O + O(4)-phospho-L-tyrosine => L-tyrosine + phosphate  (cytoplasm)

4142. Tripolyphosphate transport in via proton symport
   H+ [extracellular] + triphosphate [extracellular] => H+ [cytoplasm] + triphosphate [cytoplasm]

4143. Tripolyphosphate transport in via proton symport (reversible)
   H+ [cytoplasm] + triphosphate [cytoplasm] => H+ [extracellular] + triphosphate [extracellular]

4144. Triphosphate phosphohydrolase (arm)
   H2O + triphosphate => pmet_r_4403  (cytoplasm)
   Genes: PPX1 [YHR201C] or PPN1 [YDR452W]

4145. alkaline phosphatase, EC 3.1.3.-
   H2O + cytidine 2'-phosphate => cytidine + phosphate  (cytoplasm)

4146. Cytidine- 2'- Monophosphate transport in via proton symport
   H+ [extracellular] + cytidine 2'-phosphate [extracellular] => H+ [cytoplasm] + cytidine 2'-phosphate [cytoplasm]

4147. Cytidine- 2'- Monophosphate transport in via proton symport (reversible)
   H+ [cytoplasm] + cytidine 2'-phosphate [cytoplasm] => H+ [extracellular] + cytidine 2'-phosphate [extracellular]

4148. cyclic phosphodiesterase, EC 3.1.4.37
   H2O + 2',3'-cyclic UMP => H+ + uridine 2'-phosphate  (cytoplasm)

4149. 2',3'-Cyclic UMP transport in via proton symport
   H+ [extracellular] + 2',3'-cyclic UMP [extracellular] => H+ [cytoplasm] + 2',3'-cyclic UMP [cytoplasm]

4150. 2',3'-Cyclic UMP transport in via proton symport (reversible)
   H+ [cytoplasm] + 2',3'-cyclic UMP [cytoplasm] => H+ [extracellular] + 2',3'-cyclic UMP [extracellular]

4151. 3-Sulfino-L-alanine 4-carboxy-lyase, EC 3.13.1.-
   H2O + 3-sulfino-L-alanine => L-alanine + sulphite  (cytoplasm)

4152. 3-Sulfino-L-alanine transport via proton antiport
   H+ [extracellular] + 3-sulfino-L-alanine [extracellular] => H+ [cytoplasm] + 3-sulfino-L-alanine [cytoplasm]

4153. 3-Sulfino-L-alanine transport via proton antiport (reversible)
   H+ [cytoplasm] + 3-sulfino-L-alanine [cytoplasm] => H+ [extracellular] + 3-sulfino-L-alanine [extracellular]

4154. adenosine 3'-phosphate phosphohydrolase, EC 3.1.3.6
   H2O + 3'-AMP => adenosine + phosphate  (cytoplasm)

4155. 3AMP transport via diffusion (extracellular to periplasm)
   3'-AMP [extracellular] => 3'-AMP [cytoplasm]

4156. 3AMP transport via diffusion (extracellular to periplasm) (reversible)
   3'-AMP [cytoplasm] => 3'-AMP [extracellular]

4157. alpha-glucosidase, EC 3.2.1.20
   H2O + 6-O-alpha-D-glucopyranosyl-D-fructofuranose => D-fructose + D-glucose  (cytoplasm)

4158. Palatinose transport in via proton symport
   H+ [extracellular] + 6-O-alpha-D-glucopyranosyl-D-fructofuranose [extracellular] => H+ [cytoplasm] + 6-O-alpha-D-glucopyranosyl-D-fructofuranose [cytoplasm]

4159. Palatinose transport in via proton symport (reversible)
   H+ [cytoplasm] + 6-O-alpha-D-glucopyranosyl-D-fructofuranose [cytoplasm] => H+ [extracellular] + 6-O-alpha-D-glucopyranosyl-D-fructofuranose [extracellular]

4160. D-Gluconate:NADP+ 5-oxidoreductase, EC 1.1.1.-, 1.1.1.69
   H+ + NADPH + 5-dehydro-D-gluconate => NADP(+) + D-gluconate  (cytoplasm)

4161. 5-Dehydro-D-gluconate transport via proton symport
   H+ [extracellular] + 5-dehydro-D-gluconate [extracellular] => H+ [cytoplasm] + 5-dehydro-D-gluconate [cytoplasm]

4162. 5-Dehydro-D-gluconate transport via proton symport (reversible)
   H+ [cytoplasm] + 5-dehydro-D-gluconate [cytoplasm] => H+ [extracellular] + 5-dehydro-D-gluconate [extracellular]

4163. dipeptidase, EC 3.4.13.18
   H2O + Ala-Asp => L-aspartate + L-alanine  (vacuole)

4164. ala-L-asp-L transport via proton symport
   H+ [extracellular] + Ala-Asp [extracellular] => H+ [cytoplasm] + Ala-Asp [cytoplasm]
   Genes: DAL5 [YJR152W] or PTR2 [YKR093W]

4165. ala-L-asp-L transport via proton symport
   H+ [cytoplasm] + Ala-Asp [cytoplasm] => H+ [vacuole] + Ala-Asp [vacuole]

4166. ala-L-asp-L transport via proton symport (reversible)
   H+ [vacuole] + Ala-Asp [vacuole] => H+ [cytoplasm] + Ala-Asp [cytoplasm]

4167. ala-L-asp-L transport via proton symport (reversible)
   H+ [cytoplasm] + Ala-Asp [cytoplasm] => H+ [extracellular] + Ala-Asp [extracellular]
   Genes: DAL5 [YJR152W] or PTR2 [YKR093W]

4168. cyclic phosphodiesterase, EC 3.1.4.37
   H2O + 2',3'-cyclic CMP => H+ + cytidine 2'-phosphate  (cytoplasm)

4169. 2',3'-Cyclic CMP transport in via proton symport
   H+ [extracellular] + 2',3'-cyclic CMP [extracellular] => H+ [cytoplasm] + 2',3'-cyclic CMP [cytoplasm]

4170. 2',3'-Cyclic CMP transport in via proton symport (reversible)
   H+ [cytoplasm] + 2',3'-cyclic CMP [cytoplasm] => H+ [extracellular] + 2',3'-cyclic CMP [extracellular]

4171. ATP:D-tagatose 6-phosphotransferase, EC 2.7.1.101
   ATP + D-tagatose => ADP + H+ + D-tagatofuranose 6-phosphate  (cytoplasm)

4172. D-tagatose uptake via diffusion
   D-tagatose [extracellular] => D-tagatose [cytoplasm]
   Genes: HXT15 [YDL245C] or HXT7 [YDR342C] or HXT6 [YDR343C] or HXT3 [YDR345C] or HXT13 [YEL069C] or HXT10 [YFL011W] or HXT4 [YHR092C] or HXT1 [YHR094C] or HXT5 [YHR096C] or HXT8 [YJL214W] or HXT9 [YJL219W] or HXT16 [YJR158W] or HXT2 [YMR011W] or HXT17 [YNR072W] or HXT11 [YOL156W]

4173. D-tagatose uptake via diffusion (reversible)
   D-tagatose [cytoplasm] => D-tagatose [extracellular]
   Genes: HXT15 [YDL245C] or HXT7 [YDR342C] or HXT6 [YDR343C] or HXT3 [YDR345C] or HXT13 [YEL069C] or HXT10 [YFL011W] or HXT4 [YHR092C] or HXT1 [YHR094C] or HXT5 [YHR096C] or HXT8 [YJL214W] or HXT9 [YJL219W] or HXT16 [YJR158W] or HXT2 [YMR011W] or HXT17 [YNR072W] or HXT11 [YOL156W]

4174. Acetoacetate:CoA ligase (AMP-forming), EC 6.2.1.16
   ATP + CoA + acetoacetate => acetoacetyl-CoA + AMP + diphosphate  (cytoplasm)

4175. Ala-Gln transport via proton symport
   H+ [extracellular] + Ala-Gln [extracellular] => H+ [cytoplasm] + Ala-Gln [cytoplasm]
   Genes: DAL5 [YJR152W] or PTR2 [YKR093W]

4176. Ala-Gln transport via proton symport
   H+ [cytoplasm] + Ala-Gln [cytoplasm] => H+ [vacuole] + Ala-Gln [vacuole]

4177. cytosol nonspecific dipeptidase, EC 3.4.13.18
   H2O + Ala-Gln => L-glutamine + L-alanine  (vacuole)

4178. Ala-Gln transport via proton symport (reversible)
   H+ [vacuole] + Ala-Gln [vacuole] => H+ [cytoplasm] + Ala-Gln [cytoplasm]

4179. Ala-Gln transport via proton symport (reversible)
   H+ [cytoplasm] + Ala-Gln [cytoplasm] => H+ [extracellular] + Ala-Gln [extracellular]
   Genes: DAL5 [YJR152W] or PTR2 [YKR093W]

4180. L-alanyl-L-glutamate transport in via proton symport
   H+ [cytoplasm] + Ala-Glu [cytoplasm] => H+ [vacuole] + Ala-Glu [vacuole]

4181. L-alanyl-gamma-L-glutamate peptidase, EC 3.4.13.18
   H2O + Ala-Glu => L-glutamate + L-alanine  (vacuole)

4182. L-alanyl-L-glutamate transport in via proton symport (reversible)
   H+ [vacuole] + Ala-Glu [vacuole] => H+ [cytoplasm] + Ala-Glu [cytoplasm]

4183. L-alanyl-L-glutamate transport in via proton symport (reversible)
   H+ [cytoplasm] + Ala-Glu [cytoplasm] => H+ [extracellular] + Ala-Glu [extracellular]
   Genes: DAL5 [YJR152W] or PTR2 [YKR093W]

4184. L-alanyl-L-glutamate transport in via proton symport
   H+ [extracellular] + Ala-Glu [extracellular] => H+ [cytoplasm] + Ala-Glu [cytoplasm]
   Genes: DAL5 [YJR152W] or PTR2 [YKR093W]

4185. Ala-Thr transport via proton symport
   H+ [cytoplasm] + Ala-Thr [cytoplasm] => H+ [vacuole] + Ala-Thr [vacuole]

4186. Cytosol non-specific dipeptidase, EC 3.4.13.18
   H2O + Ala-Thr => L-alanine + L-threonine  (vacuole)

4187. Ala-Thr transport via proton symport (reversible)
   H+ [vacuole] + Ala-Thr [vacuole] => H+ [cytoplasm] + Ala-Thr [cytoplasm]

4188. Ala-Thr transport via proton symport (extracellular to cytosol) (reversible)
   H+ [cytoplasm] + Ala-Thr [cytoplasm] => H+ [extracellular] + Ala-Thr [extracellular]
   Genes: DAL5 [YJR152W] or PTR2 [YKR093W]

4189. Ala-Thr transport via proton symport (extracellular to cytosol)
   H+ [extracellular] + Ala-Thr [extracellular] => H+ [cytoplasm] + Ala-Thr [cytoplasm]
   Genes: DAL5 [YJR152W] or PTR2 [YKR093W]

4190. Gly-Asn transport via proton symport (extracellular to cytosol)
   H+ [extracellular] + Gly-Asn [extracellular] => H+ [cytoplasm] + Gly-Asn [cytoplasm]
   Genes: DAL5 [YJR152W] or PTR2 [YKR093W]

4191. Gly-Asn transport via proton symport
   H+ [cytoplasm] + Gly-Asn [cytoplasm] => H+ [vacuole] + Gly-Asn [vacuole]

4192. Cytosol non-specific dipeptidase, EC 3.4.13.18
   H2O + Gly-Asn => L-asparagine + L-glycine  (vacuole)

4193. Gly-Asn transport via proton symport (reversible)
   H+ [vacuole] + Gly-Asn [vacuole] => H+ [cytoplasm] + Gly-Asn [cytoplasm]

4194. Gly-Asn transport via proton symport (extracellular to cytosol) (reversible)
   H+ [cytoplasm] + Gly-Asn [cytoplasm] => H+ [extracellular] + Gly-Asn [extracellular]
   Genes: DAL5 [YJR152W] or PTR2 [YKR093W]

4195. glycerol 1-phosphate transport
   glycerol 1-phosphate [extracellular] => glycerol 1-phosphate [cytoplasm]

4196. glycerol 1-phosphate transport (reversible)
   glycerol 1-phosphate [cytoplasm] => glycerol 1-phosphate [extracellular]

4197. glycerol-1-phosphate phosphohydrolase (arm)
   H2O + glycerol 1-phosphate => pmet_r_4435  (cytoplasm)
   Genes: GPP1 [YIL053W] or GPP2 [YER062C]

4198. L-cysteate bisulfite-lyase (deaminating), EC 4.4.1.25
   H2O + L-cysteate => ammonium + pyruvate + sulphite  (cytoplasm)

4199. cyclic phosphodiesterase, EC 3.1.4.37
   H2O + 2',3'-cyclic GMP => H+ + guanosine 2'-monophosphate  (cytoplasm)

4200. deoxynucleotide 3'-phosphatase, EC 3.1.3.34
   H2O + thymidine 3'-monophosphate => phosphate + thymidine  (cytoplasm)

4201. Cytosol non-specific dipeptidase, EC 3.4.13.18
   H2O + Ala-His => L-histidine + L-alanine  (vacuole)

4202. Cytosol non-specific dipeptidase, EC 3.4.13.18
   H2O + Gly-Gln => L-glutamine + L-glycine  (vacuole)

4203. L-Cysteate transport via proton symport
   H+ [extracellular] + L-cysteate [extracellular] => H+ [cytoplasm] + L-cysteate [cytoplasm]

4204. L-Cysteate transport via proton symport (reversible)
   H+ [cytoplasm] + L-cysteate [cytoplasm] => H+ [extracellular] + L-cysteate [extracellular]

4205. 2-Hydroxyethanesulfonate transport via proton symport
   H+ [extracellular] + 2-hydroxyethane-1-sulfonate [extracellular] => H+ [cytoplasm] + 2-hydroxyethane-1-sulfonate [cytoplasm]

4206. 2-Hydroxyethanesulfonate transport via proton symport (reversible)
   H+ [cytoplasm] + 2-hydroxyethane-1-sulfonate [cytoplasm] => H+ [extracellular] + 2-hydroxyethane-1-sulfonate [extracellular]

4207. Gly-Gln transport via proton symport
   H+ [extracellular] + Gly-Gln [extracellular] => H+ [cytoplasm] + Gly-Gln [cytoplasm]
   Genes: DAL5 [YJR152W] or PTR2 [YKR093W]

4208. Gly-Gln transport via proton symport
   H+ [cytoplasm] + Gly-Gln [cytoplasm] => H+ [vacuole] + Gly-Gln [vacuole]

4209. Gly-Gln transport via proton symport (reversible)
   H+ [vacuole] + Gly-Gln [vacuole] => H+ [cytoplasm] + Gly-Gln [cytoplasm]

4210. Gly-Gln transport via proton symport (reversible)
   H+ [cytoplasm] + Gly-Gln [cytoplasm] => H+ [extracellular] + Gly-Gln [extracellular]
   Genes: DAL5 [YJR152W] or PTR2 [YKR093W]

4211. Phosphotyrosine transport via proton symport
   H+ [extracellular] + O(4)-phospho-L-tyrosine [extracellular] => H+ [cytoplasm] + O(4)-phospho-L-tyrosine [cytoplasm]

4212. Phosphotyrosine transport via proton symport (reversible)
   H+ [cytoplasm] + O(4)-phospho-L-tyrosine [cytoplasm] => H+ [extracellular] + O(4)-phospho-L-tyrosine [extracellular]

4213. Ala-His transport via proton symport
   H+ [extracellular] + Ala-His [extracellular] => H+ [cytoplasm] + Ala-His [cytoplasm]
   Genes: DAL5 [YJR152W] or PTR2 [YKR093W]

4214. Ala-His transport via proton symport
   H+ [cytoplasm] + Ala-His [cytoplasm] => H+ [vacuole] + Ala-His [vacuole]

4215. Ala-His transport via proton symport (reversible)
   H+ [vacuole] + Ala-His [vacuole] => H+ [cytoplasm] + Ala-His [cytoplasm]

4216. Ala-His transport via proton symport (reversible)
   H+ [cytoplasm] + Ala-His [cytoplasm] => H+ [extracellular] + Ala-His [extracellular]
   Genes: DAL5 [YJR152W] or PTR2 [YKR093W]

4217. thymidine 3-monophosphate transport
   thymidine 3'-monophosphate [extracellular] => thymidine 3'-monophosphate [cytoplasm]

4218. thymidine 3-monophosphate transport (reversible)
   thymidine 3'-monophosphate [cytoplasm] => thymidine 3'-monophosphate [extracellular]

4219. thymidine 5-monophosphate transport
   thymidine 5'-monophosphate [extracellular] => thymidine 5'-monophosphate [cytoplasm]

4220. nucleotide-specific phosphatase (thymidine 5'-monophosphate)
   H2O + thymidine 5'-monophosphate => phosphate + thymidine  (cytoplasm)

4221. thymidine 5-monophosphate transport (reversible)
   thymidine 5'-monophosphate [cytoplasm] => thymidine 5'-monophosphate [extracellular]

4222. Gly-Glu transport via proton symport (extracellular to cytosol)
   H+ [extracellular] + Gly-Glu [extracellular] => H+ [cytoplasm] + Gly-Glu [cytoplasm]
   Genes: DAL5 [YJR152W] or PTR2 [YKR093W]

4223. Gly-Glu transport via proton symport (cytosol to vacuole)
   H+ [cytoplasm] + Gly-Glu [cytoplasm] => H+ [vacuole] + Gly-Glu [vacuole]

4224. cytosol nonspecific dipeptidase, EC 3.4.13.18
   H2O + Gly-Glu => L-glutamate + L-glycine  (vacuole)

4225. Gly-Glu transport via proton symport (cytosol to vacuole) (reversible)
   H+ [vacuole] + Gly-Glu [vacuole] => H+ [cytoplasm] + Gly-Glu [cytoplasm]

4226. Gly-Glu transport via proton symport (extracellular to cytosol) (reversible)
   H+ [cytoplasm] + Gly-Glu [cytoplasm] => H+ [extracellular] + Gly-Glu [extracellular]
   Genes: DAL5 [YJR152W] or PTR2 [YKR093W]

4227. 23cGMP transport via diffusion (extracellular to periplasm)
   2',3'-cyclic GMP [extracellular] => 2',3'-cyclic GMP [cytoplasm]

4228. 23cGMP transport via diffusion (extracellular to periplasm) (reversible)
   2',3'-cyclic GMP [cytoplasm] => 2',3'-cyclic GMP [extracellular]

4229. D-Glycerate 2-phosphate transport in/out via proton symport
   H+ [extracellular] + 2-phospho-D-glyceric acid [extracellular] => 2-phospho-D-glyceric acid [cytoplasm] + H+ [cytoplasm]

4230. D-Glycerate 2-phosphate transport in/out via proton symport (reversible)
   2-phospho-D-glyceric acid [cytoplasm] + H+ [cytoplasm] => H+ [extracellular] + 2-phospho-D-glyceric acid [extracellular]

4231. 3-Phospho-D-glycerate transport in/out via proton symport
   H+ [extracellular] + 3-phosphonato-D-glycerate(3-) [extracellular] => 3-phosphonato-D-glycerate(3-) [cytoplasm] + H+ [cytoplasm]

4232. 3-Phospho-D-glycerate transport in/out via proton symport (reversible)
   3-phosphonato-D-glycerate(3-) [cytoplasm] + H+ [cytoplasm] => H+ [extracellular] + 3-phosphonato-D-glycerate(3-) [extracellular]

4233. D-glucose 1-phosphate transport via diffusion
   D-glucose 1-phosphate [extracellular] => D-glucose 1-phosphate [cytoplasm]

4234. D-glucose 1-phosphate transport via diffusion (reversible)
   D-glucose 1-phosphate [cytoplasm] => D-glucose 1-phosphate [extracellular]

4235. carbamoyl phosphate nuclear transport via diffusion
   carbamoyl phosphate [extracellular] => carbamoyl phosphate [cytoplasm]

4236. carbamoyl phosphate nuclear transport via diffusion (reversible)
   carbamoyl phosphate [cytoplasm] => carbamoyl phosphate [extracellular]

4237. O-Phospho-L-serine transport in via proton symport
   H+ [extracellular] + 3-phospho-serine [extracellular] => 3-phospho-serine [cytoplasm] + H+ [cytoplasm]

4238. O-Phospho-L-serine transport in via proton symport (reversible)
   3-phospho-serine [cytoplasm] + H+ [cytoplasm] => H+ [extracellular] + 3-phospho-serine [extracellular]

4239. MAN1P transport in/out via proton symport
   H+ [extracellular] + D-mannose 1-phosphate [extracellular] => D-mannose 1-phosphate [cytoplasm] + H+ [cytoplasm]

4240. MAN1P transport in/out via proton symport (reversible)
   D-mannose 1-phosphate [cytoplasm] + H+ [cytoplasm] => H+ [extracellular] + D-mannose 1-phosphate [extracellular]

4241. Choline phosphate intracellular transport
   choline phosphate [extracellular] => choline phosphate [cytoplasm]

4242. Choline phosphate intracellular transport (reversible)
   choline phosphate [cytoplasm] => choline phosphate [extracellular]

4243. 23cAMP transport via diffusion (extracellular to periplasm)
   2',3'-cyclic AMP [extracellular] => 2',3'-cyclic AMP [cytoplasm]

4244. 23cAMP transport via diffusion (extracellular to periplasm) (reversible)
   2',3'-cyclic AMP [cytoplasm] => 2',3'-cyclic AMP [extracellular]

4245. D-glucosamine transport via diffusion (extracellular to periplasm)
   D-Glucosamine [extracellular] => D-Glucosamine [cytoplasm]

4246. D-glucosamine transport via diffusion (extracellular to periplasm) (reversible)
   D-Glucosamine [cytoplasm] => D-Glucosamine [extracellular]

4247. 2-deoxy-D-ribose transport
   2-deoxy-D-ribose [extracellular] => 2-deoxy-D-ribose [cytoplasm]
   Genes: HXT7 [YDR342C] or HXT4 [YHR092C]

4248. 2-deoxy-D-ribose transport (reversible)
   2-deoxy-D-ribose [cytoplasm] => 2-deoxy-D-ribose [extracellular]
   Genes: HXT7 [YDR342C] or HXT4 [YHR092C]

4249. L-Citrulline transport in via proton symport
   H+ [extracellular] + L-citrulline [extracellular] => H+ [cytoplasm] + L-citrulline [cytoplasm]
   Genes: GAP1 [YKR039W]

4250. L-Citrulline transport in via proton symport (reversible)
   H+ [cytoplasm] + L-citrulline [cytoplasm] => H+ [extracellular] + L-citrulline [extracellular]
   Genes: GAP1 [YKR039W]

4251. Dihydroxyacetone transport via facilitated diffusion
   glycerone [extracellular] => glycerone [cytoplasm]

4252. Dihydroxyacetone transport via facilitated diffusion (reversible)
   glycerone [cytoplasm] => glycerone [extracellular]

4253. N-acetyl-L-glutamate transport
   N-acetyl-L-glutamate [extracellular] => N-acetyl-L-glutamate [cytoplasm]

4254. N-acetyl-L-glutamate transport
   N-acetyl-L-glutamate [cytoplasm] => N-acetyl-L-glutamate [mitochondrion]

4255. N-acetyl-L-glutamate transport (reversible)
   N-acetyl-L-glutamate [mitochondrion] => N-acetyl-L-glutamate [cytoplasm]

4256. N-acetyl-L-glutamate transport (reversible)
   N-acetyl-L-glutamate [cytoplasm] => N-acetyl-L-glutamate [extracellular]

4257. Lipoamide transport via proton symport
   H+ [extracellular] + lipoamide [extracellular] => H+ [cytoplasm] + lipoamide [cytoplasm]

4258. Lipoamide transport via proton symport (reversible)
   H+ [cytoplasm] + lipoamide [cytoplasm] => H+ [extracellular] + lipoamide [extracellular]

4259. 4-Hydroxyphenylpyruvate:oxygen oxidoreductase (hydroxylating,decarboxylating), EC 1.13.11.27
   3-(4-hydroxyphenyl)pyruvate + oxygen => CO2 + homogentisate  (cytoplasm)

4260. Homogentisate:oxygen 1,2-oxidoreductase (decyclizing), EC 1.13.11.5
   oxygen + homogentisate => H+ + 4-maleylacetoacetate  (cytoplasm)

4261. 4-Maleylacetoacetate cis-trans-isomerase, EC 5.2.1.2
   4-maleylacetoacetate => 4-fumarylacetoacetate  (cytoplasm)

4262. 4-fumarylacetoacetate fumarylhydrolase, EC 3.7.1.2
   H2O + 4-fumarylacetoacetate => fumarate + H+ + acetoacetate  (cytoplasm)

4263. Acetoacetate transport via diffusion (reversible)
   acetoacetate [cytoplasm] => acetoacetate [extracellular]
   Genes: AQR1 [YNL065W]

4264. Acetoacetate transport via diffusion
   acetoacetate [extracellular] => acetoacetate [cytoplasm]
   Genes: AQR1 [YNL065W]

4265. palmitoyl-CoA hydrolase, EC 3.1.2.-, 3.1.2.2
   H2O + trans-2,cis-9-octadecadienoyl-CoA => CoA + H+ + (9Z,12Z)-octadecadienoate  (cytoplasm)

4266. long-chain-fatty-acid---CoA ligase, EC 6.2.1.3
   ATP + CoA + (9Z,12Z)-octadecadienoate => AMP + diphosphate + trans-2,cis-9-octadecadienoyl-CoA  (cytoplasm)

4267. Ca(2+) transport
   H+ [extracellular] + Ca(2+) [extracellular] => H+ [cytoplasm] + Ca(2+) [cytoplasm]
   Genes: SMF1 [YOL122C]

4268. Ca(2+) transport (reversible)
   H+ [cytoplasm] + Ca(2+) [cytoplasm] => H+ [extracellular] + Ca(2+) [extracellular]
   Genes: SMF1 [YOL122C]

4269. Cu2(+) transport
   H+ [extracellular] + Cu2(+) [extracellular] => H+ [cytoplasm] + Cu2(+) [cytoplasm]
   Genes: SMF1 [YOL122C]

4270. Cu2(+) transport (reversible)
   H+ [cytoplasm] + Cu2(+) [cytoplasm] => H+ [extracellular] + Cu2(+) [extracellular]
   Genes: SMF1 [YOL122C]

4271. 3-(4-hydroxyphenyl)pyruvate transport
   3-(4-hydroxyphenyl)pyruvate [cytoplasm] + H+ [cytoplasm] => 3-(4-hydroxyphenyl)pyruvate [peroxisome] + H+ [peroxisome]

4272. 3-(4-hydroxyphenyl)pyruvate transport (reversible)
   3-(4-hydroxyphenyl)pyruvate [peroxisome] + H+ [peroxisome] => 3-(4-hydroxyphenyl)pyruvate [cytoplasm] + H+ [cytoplasm]